Pathway: Ribosome - Anaplasma phagocytophilum JM
KEGG pathway apha03010
Organism: Anaplasma phagocytophilum JM (Prokaryotes > Bacteria > Alphaproteobacteria > Anaplasma)
The steps and any description are KEGG's general ones. This genome's genes are matched to them by orthology.
Class: Genetic Information Processing > Translation

Genes:
- WSQ_04615: 16S ribosomal RNA [K01977]
- WSQ_00415: 23S ribosomal RNA [K01980]
- WSQ_00420: 5S ribosomal RNA [K01985]
- WSQ_04745: large subunit ribosomal protein L1 [K02863]
- WSQ_04740: large subunit ribosomal protein L10 [K02864]
- WSQ_04750: large subunit ribosomal protein L11 [K02867]
- WSQ_05135: large subunit ribosomal protein L13 [K02871]
- WSQ_01375: large subunit ribosomal protein L14 [K02874]
- WSQ_01415: large subunit ribosomal protein L15 [K02876]
- WSQ_01360: large subunit ribosomal protein L16 [K02878]
- WSQ_01445: large subunit ribosomal protein L17 [K02879]
- WSQ_01405: large subunit ribosomal protein L18 [K02881]
- WSQ_05920: large subunit ribosomal protein L19 [K02884]
- rplB (WSQ_01340): large subunit ribosomal protein L2 [K02886]
- rplT (WSQ_00290): large subunit ribosomal protein L20 [K02887]
- WSQ_03305: large subunit ribosomal protein L21 [K02888]
- WSQ_01350: large subunit ribosomal protein L22 [K02890]
- WSQ_01335: large subunit ribosomal protein L23 [K02892]
- WSQ_01380: large subunit ribosomal protein L24 [K02895]
- WSQ_06090: large subunit ribosomal protein L25 [K02897]
- WSQ_03310: large subunit ribosomal protein L27 [K02899]
- WSQ_01725: large subunit ribosomal protein L28 [K02902]
- WSQ_01365: large subunit ribosomal protein L29 [K02904]
- WSQ_01325: large subunit ribosomal protein L3 [K02906]
- WSQ_00440: large subunit ribosomal protein L31 [K02909]
- WSQ_01510: large subunit ribosomal protein L32 [K02911]
- WSQ_04260: large subunit ribosomal protein L33 [K02913]
- WSQ_01480: large subunit ribosomal protein L34 [K02914]
- WSQ_00295: large subunit ribosomal protein L35 [K02916]
- WSQ_02470: large subunit ribosomal protein L36 [K02919]
- WSQ_01330: large subunit ribosomal protein L4 [K02926]
- WSQ_01385: large subunit ribosomal protein L5 [K02931]
- WSQ_01400: large subunit ribosomal protein L6 [K02933]
- WSQ_04735: large subunit ribosomal protein L7/L12 [K02935]
- WSQ_00750: large subunit ribosomal protein L9 [K02939]
- WSQ_01290: small subunit ribosomal protein S1 [K02945]
- rpsJ (WSQ_01320): small subunit ribosomal protein S10 [K02946]
- WSQ_01435: small subunit ribosomal protein S11 [K02948]
- WSQ_04785: small subunit ribosomal protein S12 [K02950]
- WSQ_01430: small subunit ribosomal protein S13 [K02952]
- WSQ_01390: small subunit ribosomal protein S14 [K02954]
- WSQ_03605: small subunit ribosomal protein S15 [K02956]
- WSQ_00260: small subunit ribosomal protein S16 [K02959]
- WSQ_01370: small subunit ribosomal protein S17 [K02961]
- WSQ_00745: small subunit ribosomal protein S18 [K02963]
- WSQ_01345: small subunit ribosomal protein S19 [K02965]
- WSQ_01930: small subunit ribosomal protein S2 [K02967]
- WSQ_06420: small subunit ribosomal protein S20 [K02968]
- WSQ_04855: small subunit ribosomal protein S21 [K02970]
- WSQ_01355: small subunit ribosomal protein S3 [K02982]
- WSQ_04565: small subunit ribosomal protein S4 [K02986]
- WSQ_01410: small subunit ribosomal protein S5 [K02988]
- WSQ_00740: small subunit ribosomal protein S6 [K02990]
- WSQ_04780: small subunit ribosomal protein S7 [K02992]
- WSQ_01395: small subunit ribosomal protein S8 [K02994]
- WSQ_05130: small subunit ribosomal protein S9 [K02996]
